1496.5995.PATRIC.KEGGprot.bhi (csbl/cdifficile_diet_interactions): Benzoate degradation
Organism: an organism or community that the file does not name
4 reactions and 9 genes.
The model file names no subsystems; reactions are grouped by the subsystem or pathway that their identifiers have in BiGG, VMH, KEGG or MetaCyc, so a group may be only a fragment of its pathway.
Identifiers like pnp:IJ22_48610 are KEGG genes, often of other species, which seem to stand in for this genome's matching genes.

reaction | equation | compartment | EC | gene rule | PMID
2-Hydroxymuconate-Semialdehyde Formylhydrolase | 2-Hydroxymuconic semialdehyde + H2O → Formate + H+ + Oxopent-4-enoate | cytosol | 3.7.1.9 | pnp:IJ22_48610 | -
4-Carboxymuconolactone carboxy-lyase | 4-Carboxymuconolactone + H+ → CO2 + 3-oxoadipate-enol-lactone | cytosol | 4.1.1.44 | mhu:Mhun_2735 or rsc:RCFBP_11121 | -
4-Carboxymethylbut-3-en-4-olide enol-lactonohydrolase | 3-oxoadipate-enol-lactone + H2O ⇌ 3-Oxoadipate + H+ | cytosol | 3.1.1.24 | hru:Halru_2066 or bcl:ABC1120 or play:DNR44_016215 or prt:AUC31_05655 or fsu:Fisuc_1824 | -
2,5-Dihydro-5-oxofuran-2-acetate lyase (decyclizing) | cis,cis-Muconate + H+ ⇌ (+)-Muconolactone | cytosol | 5.5.1.1 | bkw:BkAM31D_16425 | -

Genes: hru:Halru_2066, bcl:ABC1120, play:DNR44_016215, prt:AUC31_05655, fsu:Fisuc_1824, pnp:IJ22_48610, mhu:Mhun_2735, rsc:RCFBP_11121, bkw:BkAM31D_16425